One subsystem of Path2Models BMID000000140660, a genome-scale metabolic model of Arcobacter butzleri (strain RM4018): 41 reactions and 59 genes.
The model assigns no subsystems; reactions are grouped by the KEGG pathway of their KEGG reaction, so a group may be only a fragment of its pathway. Arrows are two-way because the pipeline did not curate directions.

- L-argininium(1+) + fumarate(2-) <-> (N(omega)-L-arginino)succinate(1-) in the intracellular. 2-(Nomega-L-arginino)succinate arginine-lyase (fumarate-forming) (EC 4.3.2.1), encoded by argH or MetaCyc_GHWO_614_MONOMER. KEGG R01086.
- H(+) + diphosphate(3-) + AMP + (N(omega)-L-arginino)succinate(1-) <-> L-citrulline zwitterion + ATP + L-aspartate(1-) in the intracellular. L-Citrulline:L-aspartate ligase (AMP-forming) (EC 6.3.4.5), encoded by ABU_RS06380 or MetaCyc_GHWO_1277_MONOMER. KEGG R01954.
- H(+) + L-citrulline zwitterion + phosphate <-> L-ornithinium(1+) + carbamoyl phosphate(2-) in the intracellular. Carbamoyl-phosphate:L-ornithine carbamoyltransferase (EC 2.1.3.3), encoded by argF or MetaCyc_GHWO_1242_MONOMER. KEGG R01398.
- L-ornithinium(1+) + N-acetyl-L-glutamate(2-) <-> N(2)-acetyl-L-ornithine zwitterion + L-glutamate in the intracellular. N2-Acetyl-L-ornithine:L-glutamate N-acetyltransferase (EC 2.3.1.35), encoded by argJ or MetaCyc_GHWO_1789_MONOMER. KEGG R02282.
- 2-oxoglutarate + N(2)-acetyl-L-ornithine zwitterion <-> 2-acetamido-5-oxopentanoate + L-glutamate in the intracellular. N2-Acetyl-L-ornithine:2-oxoglutarate aminotransferase (EC 2.6.1.11), encoded by ABU_RS01300 or ABU_RS07325 or MetaCyc_GHWO_258_MONOMER or MetaCyc_GHWO_1466_MONOMER. KEGG R02283.
- H(+) + N-acetyl-L-gamma-glutamyl phosphate(3-) + NADPH <-> 2-acetamido-5-oxopentanoate + NADP(+) + phosphate in the intracellular. N-acetyl-L-glutamate-5-semialdehyde:NADP+ 5-oxidoreductase (phosphrylating) (EC 1.2.1.38), encoded by argC or MetaCyc_GHWO_984_MONOMER. KEGG R03443.
- H2O + NADP(+) + L-glutamate <-> H(+) + NH4(+) + 2-oxoglutarate + NADPH in the intracellular. L-Glutamate:NADP+ oxidoreductase (deaminating) (EC 1.4.1.13, 1.4.1.2, 1.4.1.3, 1.4.1.4), encoded by gdhA or ABU_RS04635 or ABU_RS09130 or gltB or MetaCyc_GHWO_286_MONOMER or MetaCyc_GHWO_1824_MONOMER or MetaCyc_GHWO_1825_MONOMER. KEGG R00248.
- 2-oxoglutarate + 4-hydroxy-L-glutamate(1-) <-> L-glutamate + D-4-hydroxy-2-oxoglutarate in the intracellular. L-erythro-4-hydroxyglutamate:2-oxoglutarate aminotransferase (EC 2.6.1.1, 2.6.1.23), encoded by ABU_RS04635. KEGG R05052.
- 4-hydroxy-L-glutamate(1-) + oxaloacetate <-> D-4-hydroxy-2-oxoglutarate + D-aspartate(1-) in the intracellular. D-Aspartate:2-oxoglutarate aminotransferase (EC 2.6.1.21), encoded by ABU_RS04635. KEGG R05053.
- H(+) + L-glutamine zwitterion + ADP + phosphate <-> NH4(+) + ATP + L-glutamate in the intracellular. L-Glutamate:ammonia ligase (ADP-forming) (EC 6.3.1.2), encoded by glnA or ABU_RS11630 or MetaCyc_GHWO_1901_MONOMER. KEGG R00253.
- H2O + L-glutamine zwitterion <-> NH4(+) + L-glutamate in the intracellular. L-Glutamine amidohydrolase (EC 1.4.1.13, 1.4.7.1, 3.5.1.2, 3.5.1.38, 4.3.3.6, 6.3.5.4, 6.3.5.5), encoded by ABU_RS11630 or glnA or MetaCyc_GHWO_45_MONOMER or MetaCyc_GHWO_130_MONOMER or MetaCyc_GHWO_666_MONOMER or MetaCyc_GHWO_676_MONOMER or MetaCyc_GHWO_1370_MONOMER or MetaCyc_GHWO_1824_MONOMER or MetaCyc_GHWO_1825_MONOMER or MetaCyc_GHWO_2329_MONOMER. KEGG R00256.
- H(+) + CoA + N-acetyl-L-glutamate(2-) <-> acetyl-CoA(4-) + L-glutamate in the intracellular. acetyl-CoA:L-glutamate N-acetyltransferase (EC 2.1.4.1, 2.3.1.1), encoded by ABU_RS04920 or argJ or MetaCyc_GHWO_980_MONOMER. KEGG R00259.
- ATP + L-glutamate <-> L-gamma-glutamyl phosphate(2-) + ADP in the intracellular. ATP:L-glutamate 5-phosphotransferase (EC 2.7.2.11), encoded by proB or MetaCyc_GHWO_1605_MONOMER. KEGG R00239.
- H(+) + L-gamma-glutamyl phosphate(2-) + NADPH <-> L-glutamic 5-semialdehyde zwitterion + NADP(+) + phosphate in the intracellular. L-glutamate-5-semialdehyde:NADP+ 5-oxidoreductase (phosphorylating) (EC 1.2.1.41), encoded by ABU_RS08785 or MetaCyc_GHWO_1755_MONOMER. KEGG R03313.
- H(+) + H2O + (S)-1-pyrroline-5-carboxylate <-> L-glutamic 5-semialdehyde zwitterion in the intracellular. R03314, no gene assigned. KEGG R03314.
- 2 H(+) + (S)-1-pyrroline-5-carboxylate + NADPH <-> L-proline + NADP(+) in the intracellular. L-Proline:NADP+ 5-oxidoreductase (EC 1.5.1.2), encoded by ABU_RS02955 or MetaCyc_GHWO_589_MONOMER. KEGG R01251.
- H(+) + H(+) + NADPH + 1-pyrroline-3-hydroxy-5-carboxylate <-> NADP(+) + trans-4-hydroxy-L-proline zwitterion in the intracellular. trans-4-Hydroxy-L-proline:NADP+ 5-oxidoreductase (EC 1.5.1.12, 1.5.1.2), encoded by ABU_RS02955. KEGG R03293.
- H(+) + H(+) + NADH(2-) + 1-pyrroline-3-hydroxy-5-carboxylate <-> NAD(+) + trans-4-hydroxy-L-proline zwitterion in the intracellular. trans-4-Hydroxy-L-proline:NAD+ 5-oxidoreductase (EC 1.5.1.12, 1.5.1.2), encoded by ABU_RS02955. KEGG R03291.
- H(+) + FADH2 + 1-pyrroline-3-hydroxy-5-carboxylate <-> trans-4-hydroxy-L-proline zwitterion + FAD in the intracellular. trans-4-Hydroxy-L-proline:(acceptor) oxidoreductase (EC 1.5.-.-, 1.5.1.12, 1.5.99.8), encoded by ABU_RS02955. KEGG R03295.
- H(+) + H(+) + NADH(2-) + (S)-1-pyrroline-5-carboxylate <-> L-proline + NAD(+) in the intracellular. L-Proline:NAD+ 5-oxidoreductase (EC 1.5.1.2, 1.5.99.8), encoded by ABU_RS02955. KEGG R01248.
- H2O + 4-ammoniobutanal + NAD(+) <-> 2 H(+) + NADH(2-) + 4-aminobutanoate in the intracellular. 4-aminobutanal:NAD+ 1-oxidoreductase (EC 1.2.1.-, 1.2.1.19, 1.2.1.3), encoded by ABU_RS01890. KEGG R02549.
- H2O + 4-ammoniobutanal + NADP(+) <-> 2 H(+) + 4-aminobutanoate + NADPH in the intracellular. 4-Aminobutyraldehyde:NAD+ oxidoreductase (EC 1.2.1.3), encoded by ABU_RS01890. KEGG R01986.
- 2 H(+) + NADH(2-) + 4-acetamidobutanoate <-> 4-acetamidobutanal + H2O + NAD(+) in the intracellular. N4-Acetylaminobutanal:NAD+ oxidoreductase (EC 1.2.1.3), encoded by ABU_RS01890 or MetaCyc_GHWO_377_MONOMER. KEGG R05050.
- H2O + NAD(+) + L-glutamate <-> H(+) + NADH(2-) + NH4(+) + 2-oxoglutarate in the intracellular. L-glutamate:NAD+ oxidoreductase (deaminating) (EC 1.4.1.2, 1.4.1.3, 1.4.1.4), encoded by gdhA or ABU_RS04635 or ABU_RS09130 or gltB. KEGG R00243.
- N(2)-succinyl-L-ornithinate(1-) + 2-oxoglutarate <-> N-succinyl-L-glutamic 5-semialdehyde(2-) + L-glutamate in the intracellular. N2-succinyl-L-ornithine:2-oxoglutarate 5-aminotransferase (EC 2.6.1.81), encoded by MetaCyc_GHWO_1466_MONOMER. KEGG R04217.
- succinate(2-) + L-glutamate <-> N-(3-carboxylatopropanoyl)-L-glutamate(3-) + H2O in the intracellular. N-succinyl-L-glutamate amidohydrolase (EC 3.5.1.96), encoded by MetaCyc_GHWO_2302_MONOMER or MetaCyc_GHWO_2303_MONOMER. KEGG R00411.
- 2 H(+) + NADH(2-) + N-(3-carboxylatopropanoyl)-L-glutamate(3-) <-> N-succinyl-L-glutamic 5-semialdehyde(2-) + H2O + NAD(+) in the intracellular. N-succinyl-L-glutamate 5-semialdehyde:NAD+ oxidoreductase (EC 1.2.1.71), encoded by MetaCyc_GHWO_377_MONOMER. KEGG R05049.
- 2 H(+) + urea + H2O <-> CO(2) + 2 NH4(+) in the intracellular. Urea amidohydrolase (EC 3.5.1.5), encoded by ABU_RS04035 or ureC or MetaCyc_GHWO_807_MONOMER or MetaCyc_GHWO_804_MONOMER or MetaCyc_GHWO_805_MONOMER. KEGG R00131.
- H(+) + L-argininium(1+) <-> CO(2) + agmatinium(2+) in the intracellular. L-arginine carboxy-lyase (agmatine-forming) (EC 4.1.1.19), encoded by speA or MetaCyc_GHWO_962_MONOMER. KEGG R00566.
- H2O + agmatinium(2+) <-> urea + putrescine in the intracellular. Agmatine amidinohydrolase (EC 3.5.3.11), encoded by ABU_RS07845 or MetaCyc_GHWO_1567_MONOMER. KEGG R01157.
- H(+) + spermidine(3+) + 5'-S-methyl-5'-thioadenosine <-> putrescine + S-adenosylmethioninaminium in the intracellular. S-adenosylmethioninamine:putrescine 3-aminopropyltransferase (EC 2.5.1.16), encoded by ABU_RS00715 or MetaCyc_GHWO_142_MONOMER. KEGG R01920.
- H(+) + 5'-S-methyl-5'-thioadenosine + spermine(4+) <-> spermidine(3+) + S-adenosylmethioninaminium in the intracellular. S-adenosylmethioninamine:spermidine 3-aminopropyltransferase (EC 2.5.1.16, 2.5.1.22), encoded by ABU_RS00715. KEGG R02869.
- H(+) + S-adenosyl-L-methionine <-> CO(2) + S-adenosylmethioninaminium in the intracellular. S-adenosyl-L-methionine carboxy-lyase [(5-deoxy-5-adenosyl)(3-aminopropyl)methylsulfonium-forming] (EC 4.1.1.50), no gene assigned. KEGG R00178.
- H(+) + carboxyspermidine <-> spermidine(3+) + CO(2) in the intracellular. carboxyspermidine carboxy-lyase (spermidine-forming) (EC 4.1.1.-, 4.1.1.96), encoded by nspC. KEGG R09081.
- H(+) + carboxynorspermidine <-> CO(2) + bis(3-azaniumylpropyl)azanium in the intracellular. carboxynorspermidine carboxy-lyase (norspermidine-forming) (EC 4.1.1.-, 4.1.1.96), encoded by nspC or MetaCyc_GHWO_1703_MONOMER. KEGG R09082.
- 2 H(+) + carbamoyl phosphate(2-) + ADP <-> CO(2) + NH4(+) + ATP in the intracellular. ATP:carbamate phosphotransferase (EC 2.7.2.2), no gene assigned. KEGG R00150.
- 2 H(+) + N(2)-(3-carboxylatopropionyl)-L-arginine(1-) + 2 H2O <-> N(2)-succinyl-L-ornithinate(1-) + CO(2) + 2 NH4(+) in the intracellular. N2-succinyl-L-arginine iminohydrolase (decarboxylating) (EC 2.6.1.69, 3.5.3.23), no gene assigned. KEGG R04189.
- H2O + 4-guanidiniumylbutanamide(1+) <-> 4-guanidinobutanoic acid zwitterion + NH4(+) in the intracellular. 4-Guanidinobutanamide amidohydrolase (EC 3.5.1.4), encoded by MetaCyc_GHWO_1020_MONOMER. KEGG R03180.
- H(+) + AH2 + (S)-1-pyrroline-5-carboxylate <-> L-proline + an oxidized electron acceptor in the intracellular. L-proline:(acceptor) oxidoreductase (EC 1.5.99.8), encoded by ABU_RS02955. KEGG R01253.
- H2O + N(2)-acetyl-L-ornithine zwitterion <-> L-ornithinium(1+) + acetate in the intracellular. N2-Acetyl-L-ornithine amidohydrolase (EC 3.5.1.14, 3.5.1.16), encoded by argJ or MetaCyc_GHWO_1881_MONOMER. KEGG R00669.
- ATP + N-acetyl-L-glutamate(2-) <-> N-acetyl-L-gamma-glutamyl phosphate(3-) + ADP in the intracellular. ATP:N-acetyl-L-glutamate 5-phosphotransferase (EC 2.7.2.8), encoded by argB or MetaCyc_GHWO_2066_MONOMER. KEGG R02649.

Genes: ABU_RS04035, ureC, MetaCyc_GHWO_807_MONOMER, MetaCyc_GHWO_804_MONOMER, MetaCyc_GHWO_805_MONOMER, ABU_RS06380, MetaCyc_GHWO_1277_MONOMER, argH, MetaCyc_GHWO_614_MONOMER, gdhA, ABU_RS04635, ABU_RS09130, gltB, MetaCyc_GHWO_286_MONOMER, MetaCyc_GHWO_1824_MONOMER, MetaCyc_GHWO_1825_MONOMER, glnA, ABU_RS11630, MetaCyc_GHWO_1901_MONOMER, MetaCyc_GHWO_45_MONOMER, MetaCyc_GHWO_130_MONOMER, MetaCyc_GHWO_666_MONOMER, MetaCyc_GHWO_676_MONOMER, MetaCyc_GHWO_1370_MONOMER, MetaCyc_GHWO_2329_MONOMER, ABU_RS00715, MetaCyc_GHWO_142_MONOMER, argF, MetaCyc_GHWO_1242_MONOMER, ABU_RS04920, argJ, MetaCyc_GHWO_980_MONOMER, argB, MetaCyc_GHWO_2066_MONOMER, argC, MetaCyc_GHWO_984_MONOMER, ABU_RS01300, ABU_RS07325, MetaCyc_GHWO_258_MONOMER, MetaCyc_GHWO_1466_MONOMER, MetaCyc_GHWO_1789_MONOMER, ABU_RS02955, MetaCyc_GHWO_589_MONOMER, speA, MetaCyc_GHWO_962_MONOMER, ABU_RS07845, MetaCyc_GHWO_1567_MONOMER, proB, MetaCyc_GHWO_1605_MONOMER, ABU_RS08785, MetaCyc_GHWO_1755_MONOMER, ABU_RS01890, MetaCyc_GHWO_377_MONOMER, nspC, MetaCyc_GHWO_1703_MONOMER, MetaCyc_GHWO_1881_MONOMER, MetaCyc_GHWO_1020_MONOMER, MetaCyc_GHWO_2302_MONOMER, MetaCyc_GHWO_2303_MONOMER

Subsystem: Arginine and proline metabolism